A KEGG organism pathway
Organism: Actinoplanes oblitus (Prokaryotes > Bacteria > Actinomycetota > Actinoplanes)
The steps and any description are KEGG's general ones. This genome's genes are matched to them by orthology.
Only part of this genome's gene assignments is listed here.

## Reaction sequence 1 (genes listed for only part of it)
1) Palmitoyl-CoA => trans-Hexadec-2-enoyl-CoA. Palmitoyl-CoA + FAD <=> trans-Hexadec-2-enoyl-CoA + FADH2 (R01279, EC 1.3.3.6, 1.3.8.7, 1.3.8.8). Catalysed by acyl-CoA oxidase: ACTOB_006154; acyl-CoA dehydrogenase: ACTOB_002147, ACTOB_003511, ACTOB_003512, ACTOB_006352, ACTOB_008001; long-chain-acyl-CoA dehydrogenase: ACTOB_002422, ACTOB_002507.
2) trans-Hexadec-2-enoyl-CoA <=> (S)-3-Hydroxyhexadecanoyl-CoA. (S)-3-Hydroxyhexadecanoyl-CoA <=> trans-Hexadec-2-enoyl-CoA + H2O (R04738, EC 4.2.1.17). Catalysed by enoyl-CoA hydratase: ACTOB_007686; 3-hydroxyacyl-CoA dehydrogenase / enoyl-CoA hydratase / 3-hydroxybutyryl-CoA epimerase: ACTOB_002505.
3) (S)-3-Hydroxyhexadecanoyl-CoA <=> 3-Oxopalmitoyl-CoA. (S)-3-Hydroxyhexadecanoyl-CoA + NAD+ <=> 3-Oxopalmitoyl-CoA + NADH + H+ (R04737, EC 1.1.1.35). Catalysed by 3-hydroxyacyl-CoA dehydrogenase / enoyl-CoA hydratase / 3-hydroxybutyryl-CoA epimerase: ACTOB_002505.
4) 3-Oxopalmitoyl-CoA <=> Tetradecanoyl-CoA + Acetyl-CoA. Tetradecanoyl-CoA + Acetyl-CoA <=> CoA + 3-Oxopalmitoyl-CoA (R03991, EC 2.3.1.16). Catalysed by acetyl-CoA acyltransferase: ACTOB_004136, ACTOB_004182, ACTOB_004583, ACTOB_007377.
5) Tetradecanoyl-CoA => trans-Tetradec-2-enoyl-CoA. Tetradecanoyl-CoA + FAD <=> trans-Tetradec-2-enoyl-CoA + FADH2 (R03990, EC 1.3.3.6, 1.3.8.7, 1.3.8.8). Catalysed by acyl-CoA oxidase: ACTOB_006154; acyl-CoA dehydrogenase: ACTOB_002147, ACTOB_003511, ACTOB_003512, ACTOB_006352, ACTOB_008001; long-chain-acyl-CoA dehydrogenase: ACTOB_002422, ACTOB_002507.
6) trans-Tetradec-2-enoyl-CoA <=> (S)-3-Hydroxytetradecanoyl-CoA. (S)-3-Hydroxytetradecanoyl-CoA <=> trans-Tetradec-2-enoyl-CoA + H2O (R04740, EC 4.2.1.17). Catalysed by enoyl-CoA hydratase: ACTOB_007686; 3-hydroxyacyl-CoA dehydrogenase / enoyl-CoA hydratase / 3-hydroxybutyryl-CoA epimerase: ACTOB_002505.
7) (S)-3-Hydroxytetradecanoyl-CoA <=> 3-Oxotetradecanoyl-CoA. (S)-3-Hydroxytetradecanoyl-CoA + NAD+ <=> 3-Oxotetradecanoyl-CoA + NADH (R04739, EC 1.1.1.35). Catalysed by 3-hydroxyacyl-CoA dehydrogenase / enoyl-CoA hydratase / 3-hydroxybutyryl-CoA epimerase: ACTOB_002505.
8) 3-Oxotetradecanoyl-CoA <=> Lauroyl-CoA + Acetyl-CoA. Lauroyl-CoA + Acetyl-CoA <=> CoA + 3-Oxotetradecanoyl-CoA (R03858, EC 2.3.1.16). Catalysed by acetyl-CoA acyltransferase: ACTOB_004136, ACTOB_004182, ACTOB_004583, ACTOB_007377.
9) Lauroyl-CoA => 2-trans-Dodecenoyl-CoA. Lauroyl-CoA + FAD <=> 2-trans-Dodecenoyl-CoA + FADH2 (R03857, EC 1.3.3.6, 1.3.8.7, 1.3.8.8). Catalysed by acyl-CoA oxidase: ACTOB_006154; acyl-CoA dehydrogenase: ACTOB_002147, ACTOB_003511, ACTOB_003512, ACTOB_006352, ACTOB_008001; long-chain-acyl-CoA dehydrogenase: ACTOB_002422, ACTOB_002507.
10) 2-trans-Dodecenoyl-CoA <=> (S)-3-Hydroxydodecanoyl-CoA. (S)-3-Hydroxydodecanoyl-CoA <=> 2-trans-Dodecenoyl-CoA + H2O (R04170, EC 4.2.1.17). Catalysed by enoyl-CoA hydratase: ACTOB_007686; 3-hydroxyacyl-CoA dehydrogenase / enoyl-CoA hydratase / 3-hydroxybutyryl-CoA epimerase: ACTOB_002505.
11) (S)-3-Hydroxydodecanoyl-CoA <=> 3-Oxododecanoyl-CoA. (S)-3-Hydroxydodecanoyl-CoA + NAD+ <=> 3-Oxododecanoyl-CoA + NADH + H+ (R04741, EC 1.1.1.35). Catalysed by 3-hydroxyacyl-CoA dehydrogenase / enoyl-CoA hydratase / 3-hydroxybutyryl-CoA epimerase: ACTOB_002505.
12) 3-Oxododecanoyl-CoA <=> Decanoyl-CoA + Acetyl-CoA. Decanoyl-CoA + Acetyl-CoA <=> CoA + 3-Oxododecanoyl-CoA (R04742, EC 2.3.1.16). Catalysed by acetyl-CoA acyltransferase: ACTOB_004136, ACTOB_004182, ACTOB_004583, ACTOB_007377.
13) Decanoyl-CoA => trans-Dec-2-enoyl-CoA. Decanoyl-CoA + FAD <=> trans-Dec-2-enoyl-CoA + FADH2 (R04754, EC 1.3.3.6, 1.3.8.7, 1.3.8.8). Catalysed by acyl-CoA oxidase: ACTOB_006154; acyl-CoA dehydrogenase: ACTOB_002147, ACTOB_003511, ACTOB_003512, ACTOB_006352, ACTOB_008001; long-chain-acyl-CoA dehydrogenase: ACTOB_002422, ACTOB_002507.
14) trans-Dec-2-enoyl-CoA <=> (S)-Hydroxydecanoyl-CoA. (S)-Hydroxydecanoyl-CoA <=> trans-Dec-2-enoyl-CoA + H2O (R04744, EC 4.2.1.17). Catalysed by enoyl-CoA hydratase: ACTOB_007686; 3-hydroxyacyl-CoA dehydrogenase / enoyl-CoA hydratase / 3-hydroxybutyryl-CoA epimerase: ACTOB_002505.
15) (S)-Hydroxydecanoyl-CoA <=> 3-Oxodecanoyl-CoA. Reaction R04743.
16) 3-Oxodecanoyl-CoA <=> Octanoyl-CoA + Acetyl-CoA. Octanoyl-CoA + Acetyl-CoA <=> CoA + 3-Oxodecanoyl-CoA (R03778, EC 2.3.1.16). Catalysed by acetyl-CoA acyltransferase: ACTOB_004136, ACTOB_004182, ACTOB_004583, ACTOB_007377.
17) Octanoyl-CoA => trans-Oct-2-enoyl-CoA. Octanoyl-CoA + FAD <=> trans-Oct-2-enoyl-CoA + FADH2 (R03777, EC 1.3.3.6, 1.3.8.7, 1.3.8.8). Catalysed by acyl-CoA oxidase: ACTOB_006154; acyl-CoA dehydrogenase: ACTOB_002147, ACTOB_003511, ACTOB_003512, ACTOB_006352, ACTOB_008001; long-chain-acyl-CoA dehydrogenase: ACTOB_002422, ACTOB_002507.
18) trans-Oct-2-enoyl-CoA <=> (S)-3-Hydroxyoctanoyl-CoA. (S)-3-Hydroxyoctanoyl-CoA <=> trans-Oct-2-enoyl-CoA + H2O (R04746, EC 4.2.1.17). Catalysed by enoyl-CoA hydratase: ACTOB_007686; 3-hydroxyacyl-CoA dehydrogenase / enoyl-CoA hydratase / 3-hydroxybutyryl-CoA epimerase: ACTOB_002505.
19) (S)-3-Hydroxyoctanoyl-CoA <=> 3-Oxooctanoyl-CoA. (S)-3-Hydroxyoctanoyl-CoA + NAD+ <=> 3-Oxooctanoyl-CoA + NADH + H+ (R04745, EC 1.1.1.35). Catalysed by 3-hydroxyacyl-CoA dehydrogenase / enoyl-CoA hydratase / 3-hydroxybutyryl-CoA epimerase: ACTOB_002505.
20) 3-Oxooctanoyl-CoA <=> Hexanoyl-CoA + Acetyl-CoA. Hexanoyl-CoA + Acetyl-CoA <=> CoA + 3-Oxooctanoyl-CoA (R04747, EC 2.3.1.16). Catalysed by acetyl-CoA acyltransferase: ACTOB_004136, ACTOB_004182, ACTOB_004583, ACTOB_007377.
21) Hexanoyl-CoA => trans-Hex-2-enoyl-CoA. Hexanoyl-CoA + FAD <=> trans-Hex-2-enoyl-CoA + FADH2 (R04751, EC 1.3.3.6, 1.3.8.7, 1.3.8.8). Catalysed by acyl-CoA oxidase: ACTOB_006154; acyl-CoA dehydrogenase: ACTOB_002147, ACTOB_003511, ACTOB_003512, ACTOB_006352, ACTOB_008001; long-chain-acyl-CoA dehydrogenase: ACTOB_002422, ACTOB_002507.
22) trans-Hex-2-enoyl-CoA <=> (S)-Hydroxyhexanoyl-CoA. (S)-Hydroxyhexanoyl-CoA <=> trans-Hex-2-enoyl-CoA + H2O (R04749, EC 4.2.1.17). Catalysed by enoyl-CoA hydratase: ACTOB_007686; 3-hydroxyacyl-CoA dehydrogenase / enoyl-CoA hydratase / 3-hydroxybutyryl-CoA epimerase: ACTOB_002505.
23) (S)-Hydroxyhexanoyl-CoA <=> 3-Oxohexanoyl-CoA. (S)-Hydroxyhexanoyl-CoA + NAD+ <=> 3-Oxohexanoyl-CoA + NADH + H+ (R04748, EC 1.1.1.35). Catalysed by 3-hydroxyacyl-CoA dehydrogenase / enoyl-CoA hydratase / 3-hydroxybutyryl-CoA epimerase: ACTOB_002505.
24) 3-Oxohexanoyl-CoA <=> Butanoyl-CoA + Acetyl-CoA. Acetyl-CoA + Butanoyl-CoA <=> CoA + 3-Oxohexanoyl-CoA (R01177, EC 2.3.1.16, 2.3.1.9). Catalysed by acetyl-CoA C-acetyltransferase: ACTOB_000784, ACTOB_002506, ACTOB_003569, ACTOB_004145, ACTOB_006069, ACTOB_006350, ACTOB_007704; acetyl-CoA acyltransferase: ACTOB_004136, ACTOB_004182, ACTOB_004583, ACTOB_007377.
25) Butanoyl-CoA <=> Crotonoyl-CoA. Butanoyl-CoA + FAD <=> FADH2 + Crotonoyl-CoA (R01175, EC 1.3.3.6, 1.3.8.7). Catalysed by acyl-CoA oxidase: ACTOB_006154; acyl-CoA dehydrogenase: ACTOB_002147, ACTOB_003511, ACTOB_003512, ACTOB_006352, ACTOB_008001.
26) Crotonoyl-CoA <=> (S)-3-Hydroxybutanoyl-CoA. (S)-3-Hydroxybutanoyl-CoA <=> Crotonoyl-CoA + H2O (R03026, EC 4.2.1.17). Catalysed by enoyl-CoA hydratase: ACTOB_007686; 3-hydroxyacyl-CoA dehydrogenase / enoyl-CoA hydratase / 3-hydroxybutyryl-CoA epimerase: ACTOB_002505.
27) (S)-3-Hydroxybutanoyl-CoA <=> Acetoacetyl-CoA. (S)-3-Hydroxybutanoyl-CoA + NAD+ <=> Acetoacetyl-CoA + NADH + H+ (R01975, EC 1.1.1.35). Catalysed by 3-hydroxyacyl-CoA dehydrogenase / enoyl-CoA hydratase / 3-hydroxybutyryl-CoA epimerase: ACTOB_002505.
28) Acetoacetyl-CoA <=> Acetyl-CoA. 2 Acetyl-CoA <=> CoA + Acetoacetyl-CoA (R00238, EC 2.3.1.16, 2.3.1.9). Catalysed by acetyl-CoA C-acetyltransferase: ACTOB_000784, ACTOB_002506, ACTOB_003569, ACTOB_004145, ACTOB_006069, ACTOB_006350, ACTOB_007704; acetyl-CoA acyltransferase: ACTOB_004136, ACTOB_004182, ACTOB_004583, ACTOB_007377.

## Reaction sequence 2 (genes listed for only part of it)
1) Acetyl-CoA => Malonyl-CoA. ATP + Acetyl-CoA + HCO3- <=> ADP + Orthophosphate + Malonyl-CoA (R00742, EC 6.4.1.2). Catalysed by acetyl-CoA carboxylase, biotin carboxylase subunit: ACTOB_000026; acetyl-CoA carboxylase biotin carboxyl carrier protein: ACTOB_007834; acetyl-CoA/propionyl-CoA/long-chain acyl-CoA carboxylase, biotin carboxylase, biotin carboxyl carrier protein: ACTOB_008062; acetyl-CoA/propionyl-CoA carboxylase carboxyl transferase subunit: ACTOB_001480.
2) Malonyl-CoA => Malonyl-[acyl-carrier protein]. Malonyl-CoA + Acyl-carrier protein <=> CoA + Malonyl-[acyl-carrier protein] (R01626, EC 2.3.1.39). Catalysed by [acyl-carrier-protein] S-malonyltransferase: ACTOB_001484.
3) From the substrate of step 1: Acetyl-CoA => Acetyl-[acyl-carrier protein]. Reaction R01624.
4) Acetyl-[acyl-carrier protein] + Malonyl-[acyl-carrier protein] => Acetoacetyl-[acp]. Acetyl-[acyl-carrier protein] + Malonyl-[acyl-carrier protein] <=> Acetoacetyl-[acp] + CO2 + Acyl-carrier protein (R04355, EC 2.3.1.179). Catalysed by 3-oxoacyl-[acyl-carrier-protein] synthase II: fabF (ACTOB_001481).
- Alternative to steps 3-4: Acetyl-CoA + Malonyl-[acyl-carrier protein] => Acetoacetyl-[acp]. Acetyl-CoA + Malonyl-[acyl-carrier protein] <=> Acetoacetyl-[acp] + CoA + CO2 (R10707, EC 2.3.1.180). Catalysed by 3-oxoacyl-[acyl-carrier-protein] synthase III: ACTOB_001483, ACTOB_003889, ACTOB_003900.

## Further reactions
- Acetoacetyl-[acp] => (3R)-3-Hydroxybutanoyl-[acyl-carrier protein]. (3R)-3-Hydroxybutanoyl-[acyl-carrier protein] + NADP+ <=> Acetoacetyl-[acp] + NADPH + H+ (R04533, EC 1.1.1.100). Catalysed by 3-oxoacyl-[acyl-carrier protein] reductase: ACTOB_000376, ACTOB_001850, fabG (ACTOB_002421), ACTOB_003302, ACTOB_004134, ACTOB_006070, ACTOB_006584, ACTOB_006706, ACTOB_007783, ACTOB_008168.
- Butyryl-[acp] + Malonyl-[acyl-carrier protein] => 3-Oxohexanoyl-[acp]. Butyryl-[acp] + Malonyl-[acyl-carrier protein] <=> 3-Oxohexanoyl-[acp] + CO2 + Acyl-carrier protein (R04952, EC 2.3.1.179). Catalysed by 3-oxoacyl-[acyl-carrier-protein] synthase II: fabF.
- 3-Oxohexanoyl-[acp] => (3R)-3-Hydroxyhexanoyl-[acyl-carrier protein]. (3R)-3-Hydroxyhexanoyl-[acyl-carrier protein] + NADP+ <=> 3-Oxohexanoyl-[acp] + NADPH + H+ (R04953, EC 1.1.1.100). Catalysed by 3-oxoacyl-[acyl-carrier protein] reductase: ACTOB_000376, ACTOB_001850, fabG, ACTOB_003302, ACTOB_004134, ACTOB_006070, ACTOB_006584, ACTOB_006706, ACTOB_007783, ACTOB_008168.
- Hexanoyl-[acp] + Malonyl-[acyl-carrier protein] => 3-Oxooctanoyl-[acp]. Hexanoyl-[acp] + Malonyl-[acyl-carrier protein] <=> 3-Oxooctanoyl-[acp] + CO2 + Acyl-carrier protein (R04957, EC 2.3.1.179). Catalysed by 3-oxoacyl-[acyl-carrier-protein] synthase II: fabF.
- 3-Oxooctanoyl-[acp] => (3R)-3-Hydroxyoctanoyl-[acyl-carrier protein]. (3R)-3-Hydroxyoctanoyl-[acyl-carrier protein] + NADP+ <=> 3-Oxooctanoyl-[acp] + NADPH + H+ (R04536, EC 1.1.1.100). Catalysed by 3-oxoacyl-[acyl-carrier protein] reductase: ACTOB_000376, ACTOB_001850, fabG, ACTOB_003302, ACTOB_004134, ACTOB_006070, ACTOB_006584, ACTOB_006706, ACTOB_007783, ACTOB_008168.
- Octanoyl-[acp] + Malonyl-[acyl-carrier protein] => 3-Oxodecanoyl-[acp]. Octanoyl-[acp] + Malonyl-[acyl-carrier protein] <=> 3-Oxodecanoyl-[acp] + CO2 + Acyl-carrier protein (R04960, EC 2.3.1.179). Catalysed by 3-oxoacyl-[acyl-carrier-protein] synthase II: fabF.
- 3-Oxodecanoyl-[acp] => (3R)-3-Hydroxydecanoyl-[acyl-carrier protein]. (3R)-3-Hydroxydecanoyl-[acyl-carrier protein] + NADP+ <=> 3-Oxodecanoyl-[acp] + NADPH (R04534, EC 1.1.1.100). Catalysed by 3-oxoacyl-[acyl-carrier protein] reductase: ACTOB_000376, ACTOB_001850, fabG, ACTOB_003302, ACTOB_004134, ACTOB_006070, ACTOB_006584, ACTOB_006706, ACTOB_007783, ACTOB_008168.
- Decanoyl-[acp] + Malonyl-[acyl-carrier protein] => 3-Oxododecanoyl-[acp]. Decanoyl-[acp] + Malonyl-[acyl-carrier protein] <=> 3-Oxododecanoyl-[acp] + CO2 + Acyl-carrier protein (R04963, EC 2.3.1.179). Catalysed by 3-oxoacyl-[acyl-carrier-protein] synthase II: fabF.
- 3-Oxododecanoyl-[acp] => (3R)-3-Hydroxydodecanoyl-[acyl-carrier protein]. (3R)-3-Hydroxydodecanoyl-[acyl-carrier protein] + NADP+ <=> 3-Oxododecanoyl-[acp] + NADPH + H+ (R04964, EC 1.1.1.100). Catalysed by 3-oxoacyl-[acyl-carrier protein] reductase: ACTOB_000376, ACTOB_001850, fabG, ACTOB_003302, ACTOB_004134, ACTOB_006070, ACTOB_006584, ACTOB_006706, ACTOB_007783, ACTOB_008168.
- Dodecanoyl-[acyl-carrier protein] + Malonyl-[acyl-carrier protein] => 3-Oxotetradecanoyl-[acp]. Dodecanoyl-[acyl-carrier protein] + Malonyl-[acyl-carrier protein] <=> 3-Oxotetradecanoyl-[acp] + CO2 + Acyl-carrier protein (R04726, EC 2.3.1.179). Catalysed by 3-oxoacyl-[acyl-carrier-protein] synthase II: fabF.
- 3-Oxotetradecanoyl-[acp] => (3R)-3-Hydroxytetradecanoyl-[acyl-carrier protein]. (3R)-3-Hydroxytetradecanoyl-[acyl-carrier protein] + NADP+ <=> 3-Oxotetradecanoyl-[acp] + NADPH + H+ (R04566, EC 1.1.1.100). Catalysed by 3-oxoacyl-[acyl-carrier protein] reductase: ACTOB_000376, ACTOB_001850, fabG, ACTOB_003302, ACTOB_004134, ACTOB_006070, ACTOB_006584, ACTOB_006706, ACTOB_007783, ACTOB_008168.
- Tetradecanoyl-[acp] + Malonyl-[acyl-carrier protein] => 3-Oxohexadecanoyl-[acp]. Tetradecanoyl-[acp] + Malonyl-[acyl-carrier protein] <=> 3-Oxohexadecanoyl-[acp] + CO2 + Acyl-carrier protein (R04968, EC 2.3.1.179). Catalysed by 3-oxoacyl-[acyl-carrier-protein] synthase II: fabF.
- 3-Oxohexadecanoyl-[acp] => (3R)-3-Hydroxypalmitoyl-[acyl-carrier protein]. (3R)-3-Hydroxypalmitoyl-[acyl-carrier protein] + NADP+ <=> 3-Oxohexadecanoyl-[acp] + NADPH + H+ (R04543, EC 1.1.1.100). Catalysed by 3-oxoacyl-[acyl-carrier protein] reductase: ACTOB_000376, ACTOB_001850, fabG, ACTOB_003302, ACTOB_004134, ACTOB_006070, ACTOB_006584, ACTOB_006706, ACTOB_007783, ACTOB_008168.
- (6Z,9Z,12Z,15Z,18Z,21Z)-Tetracosahexaenoyl-CoA => (2E,6Z,9Z,12Z,15Z,18Z,21Z)-Tetracosaheptaenoyl-CoA. (6Z,9Z,12Z,15Z,18Z,21Z)-Tetracosahexaenoyl-CoA + Oxygen <=> (2E,6Z,9Z,12Z,15Z,18Z,21Z)-Tetracosaheptaenoyl-CoA + Hydrogen peroxide (R07934, EC 1.3.3.6). Catalysed by acyl-CoA oxidase: ACTOB_006154.
- (6Z,9Z,12Z,15Z,18Z)-Tetracosapentaenoyl-CoA => (2E,6Z,9Z,12Z,15Z,18Z)-Tetracosahexaenoyl-CoA. (6Z,9Z,12Z,15Z,18Z)-Tetracosapentaenoyl-CoA + Oxygen <=> (2E,6Z,9Z,12Z,15Z,18Z)-Tetracosahexaenoyl-CoA + Hydrogen peroxide (R07950, EC 1.3.3.6). Catalysed by acyl-CoA oxidase: ACTOB_006154.
- Hexadecanoic acid => Palmitoyl-CoA. ATP + Hexadecanoic acid + CoA <=> AMP + Palmitoyl-CoA + Diphosphate (R01280, EC 6.2.1.3). Catalysed by long-chain-fatty-acid---CoA ligase: ACTOB_001749, ACTOB_004148, ACTOB_005738, ACTOB_005753, ACTOB_008010, ACTOB_008203.
- Hexadecanoyl-[acp] => 3-Oxostearoyl-[acp]. Hexadecanoyl-[acp] + Malonyl-[acyl-carrier protein] <=> 3-Oxostearoyl-[acp] + Acyl-carrier protein + CO2 (R07762, EC 2.3.1.179). Catalysed by 3-oxoacyl-[acyl-carrier-protein] synthase II: fabF.
- 3-Oxostearoyl-[acp] => (3R)-3-Hydroxyoctadecanoyl-[acyl-carrier protein]. 3-Oxostearoyl-[acp] + NADPH + H+ <=> (3R)-3-Hydroxyoctadecanoyl-[acyl-carrier protein] + NADP+ (R07763, EC 1.1.1.100). Catalysed by 3-oxoacyl-[acyl-carrier protein] reductase: ACTOB_000376, ACTOB_001850, fabG, ACTOB_003302, ACTOB_004134, ACTOB_006070, ACTOB_006584, ACTOB_006706, ACTOB_007783, ACTOB_008168.

Name of this pathway: Fatty acid metabolism - Actinoplanes oblitus
KEGG pathway aou01212
Class: Pathway map

## Modules complete in this genome
- beta-Oxidation, acyl-CoA synthesis (M00086)
- Fatty acid biosynthesis, initiation (M00082)
- beta-Oxidation (M00087)
